EMBL GEMs Leuconostoc lactis WiKim40: Nucleotides and nucleic acids
Organism: Leuconostoc lactis WiKim40
8 reactions and 6 genes.
The model file names no subsystems; reactions are grouped by the subsystem or pathway that their identifiers have in BiGG, VMH, KEGG or MetaCyc, so a group may be only a fragment of its pathway.

reaction | equation | compartment | EC | gene rule | PMID
ADADir: Deoxycytidine kinase | ATP + Deoxycytidine -> ADP + DCMP + H+ | cytosol | 2.7.1.145, 2.7.1.213, 2.7.1.74 | FGL83_RS06155 [WP_010001254_1] | -
NADK1: NAD kinase  GTP | GTP + NAD+ -> GDP + H+ + NADP+ | cytosol | 2.7.1.23 | WP_029509708.1 | -
NADK2: NAD kinase  dATP | DATP + NAD+ -> DADP + H+ + NADP+ | cytosol | 2.7.1.23 | WP_029509708.1 | -
NADK3: NAD kinase  dGTP | DGTP + NAD+ -> DGDP + H+ + NADP+ | cytosol | 2.7.1.23 | WP_029509708.1 | -
NADK4: NAD kinase  dCTP | DCTP + NAD+ -> DCDP + H+ + NADP+ | cytosol | 2.7.1.23 | WP_029509708.1 | -
NADK5: NAD kinase  dTTP | DTTP + NAD+ -> DTDP + H+ + NADP+ | cytosol | 2.7.1.23 | WP_029509708.1 | -
PRFGS_1: Phosphoribosylformylglycinamidine synthase | ATP + N2-Formyl-N1-(5-phospho-D-ribosyl)glycinamide + L-Glutamine + H2O -> ADP + 2-(Formamido)-N1-(5-phospho-D-ribosyl)acetamidine + L-Glutamate + 2 H+ + Phosphate | cytosol | 6.3.5.3 | purS [WP_010006383_1] and purQ [WP_010006384_1] and WP_068850153.1 | -
PRAIS_1: Phosphoribosylaminoimidazole synthetase | ATP + 2-(Formamido)-N1-(5-phospho-D-ribosyl)acetamidine -> ADP + 5-amino-1-(5-phospho-D-ribosyl)imidazole + H+ + Phosphate | cytosol | 6.3.3.1 | WP_068850147.1 | -

Genes: FGL83_RS06155, WP_029509708.1, WP_068850147.1, purS, purQ, WP_068850153.1